Cardiolipin Biosynthesis CL(a-13:0/a-15:0/22:0/24:0) (SMP0359546)

Organism: Homo sapiens
Category: Metabolite Pathway / Metabolic

Description
Cardiolipin (CL) is an important component of the inner mitochondrial membrane where it constitutes about 20% of the total lipid composition. It is essential for the optimal function of numerous enzymes that are involved in mitochondrial energy metabolism (Wikipedia). Cardiolipin biosynthesis occurs mainly in the mitochondria, but there also exists an alternative synthesis route for CDP-diacylglycerol that takes place in the endoplasmic reticulum. This second route may supplement this pathway. All membrane-localized enzymes are coloured dark green in the image. First, dihydroxyacetone phosphate (or glycerone phosphate) from glycolysis is used by the cytosolic enzyme glycerol-3-phosphate dehydrogenase [NAD(+)] to synthesize sn-glycerol 3-phosphate. Second, the mitochondrial outer membrane enzyme glycerol-3-phosphate acyltransferase esterifies an acyl-group to the sn-1 position of sn-glycerol 3-phosphate to form 1-acyl-sn-glycerol 3-phosphate (lysophosphatidic acid or LPA). Third, the enzyme 1-acyl-sn-glycerol-3-phosphate acyltransferase converts LPA into phosphatidic acid (PA or 1,2-diacyl-sn-glycerol 3-phosphate) by esterifying an acyl-group to the sn-2 position of the glycerol backbone. PA is then transferred to the inner mitochondrial membrane to continue cardiolipin synthesis. Fourth, magnesium-dependent phosphatidate cytidylyltransferase catalyzes the conversion of PA into CDP-diacylglycerol. Fifth, CDP-diacylglycerol--glycerol-3-phosphate 3-phosphatidyltransferase synthesizes phosphatidylglycerophosphate (PGP). Sixth, phosphatidylglycerophosphatase and protein-tyrosine phosphatase dephosphorylates PGP to form phosphatidylglycerol (PG). Last, cardiolipin synthase catalyzes the synthesis of cardiolipin by transferring a phosphatidyl group from a second CDP-diacylglycerol to PG. It requires a divalent metal cation cofactor.

Proteins
Glycerol-3-phosphate dehydrogenase [NAD(+)], cytoplasmic (GPD1, P21695); 1-Acyl-sn-glycerol-3-phosphate acyltransferase epsilon (AGPAT5, Q9NUQ2); Phosphatidate cytidylyltransferase 2 (CDS2, O95674); CDP-diacylglycerol--glycerol-3-phosphate 3-phosphatidyltransferase, mitochondrial (PGS1, Q32NB8); Phosphatidylglycerophosphatase and protein-tyrosine phosphatase 1 (PTPMT1, Q8WUK0); Cardiolipin synthase (CRLS1, Q9UJA2); Glycerol-3-phosphate acyltransferase

Genes in the diagram
GPAM

Metabolites
Anteisopentadecanoyl-CoA; Anteisotridecanoyl-CoA; CDP-DG(22:0/24:0); CDP-DG(a-13:0/a-15:0); Coenzyme A; Cytidine monophosphate; Cytidine triphosphate; Dihydroxyacetone phosphate; Glycerol 3-phosphate; Hydrogen Ion; LysoPA(a-13:0/0:0); NAD; NADH; PA(a-13:0/a-15:0); PG(16:0/16:0); PGP(a-13:0/a-15:0); Phosphate; Pyrophosphate; Water

Reactions among these elements
1. Dihydroxyacetone phosphate + NADH => Glycerol 3-phosphate + NAD; catalyst: Glycerol-3-phosphate dehydrogenase [NAD(+)], cytoplasmic (GPD1)
2. Anteisotridecanoyl-CoA + Glycerol 3-phosphate => Coenzyme A + LysoPA(a-13:0/0:0); catalyst: Glycerol-3-phosphate acyltransferase (GPAM)
3. LysoPA(a-13:0/0:0) + Anteisopentadecanoyl-CoA => PA(a-13:0/a-15:0) + Coenzyme A; catalyst: 1-Acyl-sn-glycerol-3-phosphate acyltransferase epsilon (AGPAT5)
4. Cytidine triphosphate + PA(a-13:0/a-15:0) => Pyrophosphate + CDP-DG(a-13:0/a-15:0); catalyst: Phosphatidate cytidylyltransferase 2 (CDS2)
5. CDP-DG(a-13:0/a-15:0) + Glycerol 3-phosphate => PGP(a-13:0/a-15:0) + Cytidine monophosphate; catalyst: CDP-diacylglycerol--glycerol-3-phosphate 3-phosphatidyltransferase, mitochondrial (PGS1)

References
PMID 16678169, PMID 21173190, PMID 22409430, PMID 16460752, PMID 24549054, PMID 7772607, PMID 14702039, PMID 17974005